One subsystem of Rubrobacter_xylanophilus_DSM_9941_SEED_model (yw595/SEED), a genome-scale metabolic model of Rubrobacter xylanophilus DSM 9941: 4 reactions and 4 genes.

- ATP + Sulfate + H+ <-> PPi + APS in the cytosol. ATP:sulfate adenylyltransferase (EC 2.7.7.4), encoded by peg.885.
- ATP + APS <-> ADP + 3-phosphoadenylylsulfate in the cytosol. ATP:adenylylsulfate 3'-phosphotransferase (EC 2.7.1.25), encoded by (peg.2062) or (peg.886).
- 3-phosphoadenylylsulfate + trdrd -> Adenosine 3-5-bisphosphate + Sulfite + trdox in the cytosol. adenosine 3',5'-bisphosphate,sulfite:oxidized-thioredoxin oxidoreductase (EC 1.8.4.8), encoded by peg.881.
- APS + trdrd -> AMP + Sulfite + trdox in the cytosol. APSPTi (EC 1.8.4.10), encoded by peg.881.

Subsystem: Inorganic Sulfur Assimilation